One subsystem of AGORA2 Staphylococcus aureus subsp aureus VRS9, a genome-scale metabolic model of Staphylococcus aureus subsp aureus VRS9, version 2.01: 5 reactions and 5 genes.

1. acetolactate decarboxylase, EC 4.1.1.5
   (S)-2-Acetolactate + H+ → (R)-Acetoin + CO2  (cytosol)
   Genes: MQQ_RS18185 or MQQ_RS16275

2. acetoin dehydrogenase complex, EC 2.3.1.190
   (R)-Acetoin + CoA + NAD+ ⇌ Acetaldehyde + Acetyl-CoA + H+ + NADH  (cytosol)

3. R R butanediol dehydrogenase, EC 1.1.1.4
   R R 2 3 Butanediol + NAD+ ⇌ (R)-Acetoin + H+ + NADH  (cytosol)
   Genes: MQQ_RS06105

4. acyl-CoA dehydrogenase (butanoyl-CoA), EC 1.3.8.1
   crotonoyl-CoA(4-) + H+ + NADH ⇌ Butanoyl-CoA + NAD+  (cytosol)
   Genes: MQQ_RS06345 or MQQ_RS16645

5. acyl-CoA dehydrogenase (hexanoyl-CoA), EC 1.3.8.1
   H+ + trans-Hex-2-enoyl-CoA + NADH ⇌ Hexanoyl-CoA (n-C6:0CoA) + NAD+  (cytosol)
   Genes: MQQ_RS06345 or MQQ_RS16645

Subsystem: Butanoate metabolism